AGORA 1.03 Bacteroides ovatus SD CMC 3f: Transport, extracellular
Organism: Bacteroides ovatus SD CMC 3f
121 reactions and 60 genes.

- 2-Oxobutanoate [extracellular space] + H+ [extracellular space] <=> 2-Oxobutanoate [cytosol] + H+ [cytosol]. 2-Oxobutanoate transport via proton symport, reversible, no gene assigned.
- 4-hydroxybenzoate [extracellular space] + H+ [extracellular space] <=> 4-hydroxybenzoate [cytosol] + H+ [cytosol]. 4-Hydroxybenzoate transport via proton symport, no gene assigned.
- 4-Aminobutanoate [extracellular space] + H+ [extracellular space] <=> 4-Aminobutanoate [cytosol] + H+ [cytosol]. Transport of 4-Aminobutyrate  via Proton Symport, Reversible, no gene assigned.
- N-acetyl-D-glucosamine [extracellular space] + H+ [extracellular space] <=> N-acetyl-D-glucosamine [cytosol] + H+ [cytosol]. acgam[c] transport via proton symport, no gene assigned.
- acetate [extracellular space] + H+ [extracellular space] <=> acetate [cytosol] + H+ [cytosol]. Acetate Reversible Transport via Proton Symport, no gene assigned.
- Adenosine [extracellular space] + H+ [extracellular space] <=> Adenosine [cytosol] + H+ [cytosol]. Adenosine Transport Cnt3, encoded by 702443.3.peg.2378.
- Adenosylcobalamin [extracellular space] + ATP [cytosol] + H2O [cytosol] => Adenosylcobalamin [cytosol] + ADP [cytosol] + H+ [cytosol] + phosphate [cytosol]. Adenosylcobalamin transport via ABC system, encoded by 702443.3.peg.5315.
- L-alanine [extracellular space] + H+ [extracellular space] <=> L-alanine [cytosol] + H+ [cytosol]. L-Alanine Reversible Transport via Proton Symport, no gene assigned.
- L-arabinose [extracellular space] + ATP [cytosol] + H2O [cytosol] => ADP [cytosol] + L-arabinose [cytosol] + H+ [cytosol] + phosphate [cytosol]. L-arabinose transport via ABC system (EC 3.6.3.17), no gene assigned.
- L-argininium(1+) [extracellular space] + H+ [extracellular space] <=> L-argininium(1+) [cytosol] + H+ [cytosol]. L-arganine reversible transport via proton symport, no gene assigned.
- Arsenobetaine [extracellular space] + ATP [cytosol] + H2O [cytosol] => ADP [cytosol] + Arsenobetaine [cytosol] + H+ [cytosol] + phosphate [cytosol]. arsenobetaine transport in via ABC system, encoded by 702443.3.peg.4544 and 702443.3.peg.4545 and 702443.3.peg.4546.
- L-asparagine [extracellular space] + H+ [extracellular space] <=> L-asparagine [cytosol] + H+ [cytosol]. L-asparagine reversible transport via proton symport, no gene assigned.
- ATP [cytosol] + Biotin [extracellular space] + H2O [cytosol] => ADP [cytosol] + Biotin [cytosol] + H+ [cytosol] + phosphate [cytosol]. Biotin transport via ABC system, no gene assigned.
- ATP [cytosol] + calcium(2+) [extracellular space] + H2O [cytosol] => ADP [cytosol] + calcium(2+) [cytosol] + H+ [cytosol] + phosphate [cytosol]. calcium transport via ABC system (EC 3.6.3, 3.6.3.8), no gene assigned.
- ATP [cytosol] + Cob(I)alamin [extracellular space] + H2O [cytosol] => ADP [cytosol] + Cob(I)alamin [cytosol] + H+ [cytosol] + phosphate [cytosol]. Cob(1)alamin transport via ABC system (EC 3.6.3.33), encoded by 702443.3.peg.5315.
- ATP [cytosol] + Cob(II)alamin [extracellular space] + H2O [cytosol] => ADP [cytosol] + Cob(II)alamin [cytosol] + H+ [cytosol] + phosphate [cytosol]. Cob(II)alamin transport via ABC system, encoded by 702443.3.peg.5315.
- ATP [cytosol] + Cadmium [cytosol] + H2O [cytosol] => ADP [cytosol] + Cadmium [extracellular space] + H+ [cytosol] + phosphate [cytosol]. cadmium transport out via ABC system (EC 3.6.3.3, 3.6.3.46), encoded by 702443.3.peg.4436 or 702443.3.peg.4838.
- Cadmium [cytosol] + H+ [extracellular space] + potassium [extracellular space] <=> Cadmium [extracellular space] + H+ [cytosol] + potassium [cytosol]. cadmium transport out via antiport, reversible, encoded by 702443.3.peg.417.
- H+ [extracellular space] + potassium [cytosol] <=> H+ [cytosol] + potassium [extracellular space]. potassium proton antiporter, encoded by 702443.3.peg.1863 and 702443.3.peg.1864 and 702443.3.peg.5421 and 702443.3.peg.5422 and 702443.3.peg.629 and 702443.3.peg.630.
- ATP [cytosol] + H2O [cytosol] + potassium [extracellular space] => ADP [cytosol] + H+ [extracellular space] + potassium [cytosol] + phosphate [cytosol]. H+/K+ Gastric/Non-Gastric P-ATPase And ABC ATPase (EC 3.6.3.10, 3.6.3.12), encoded by 702443.3.peg.1435 and 702443.3.peg.1436 and 702443.3.peg.1437.
- H+ [extracellular space] + potassium [extracellular space] + Zinc [cytosol] <=> H+ [cytosol] + potassium [cytosol] + Zinc [extracellular space]. Zinc transport out via antiport, encoded by 702443.3.peg.417.
- ATP [cytosol] + H2O [cytosol] + Zinc [extracellular space] => ADP [cytosol] + H+ [cytosol] + phosphate [cytosol] + Zinc [cytosol]. zinc transport via ABC system (EC 3.6.3.5), encoded by 702443.3.peg.138 and 702443.3.peg.139 and 702443.3.peg.294.
- ATP [cytosol] + cellobiose [extracellular space] + H2O [cytosol] => ADP [cytosol] + cellobiose [cytosol] + H+ [cytosol] + phosphate [cytosol]. Cellobiose transport via ATP transporter, no gene assigned.
- ATP [cytosol] + N,N-diacetylchitobiose [extracellular space] + H2O [cytosol] => ADP [cytosol] + N,N-diacetylchitobiose [cytosol] + H+ [cytosol] + phosphate [cytosol]. Chitobiose transport via ABC system, no gene assigned.
- CO2 [extracellular space] <=> CO2 [cytosol]. CO2 Transporter via Diffusion, no gene assigned.
- Co2+ [cytosol] <=> Co2+ [extracellular space]. cobalt transport in/out via permease (no H+), encoded by 702443.3.peg.2459.
- chromate [cytosol] + H+ [extracellular space] <=> chromate [extracellular space] + H+ [cytosol]. chromate transport out via proton antiport, encoded by (702443.3.peg.2853 and 702443.3.peg.2854) or (702443.3.peg.3273 and 702443.3.peg.3274).
- ATP [cytosol] + crotonobetaine [extracellular space] + H2O [cytosol] => ADP [cytosol] + crotonobetaine [cytosol] + H+ [cytosol] + phosphate [cytosol]. Crotono-betaine ABC transport, encoded by 702443.3.peg.4544 and 702443.3.peg.4545 and 702443.3.peg.4546.
- Cytidine [extracellular space] + H+ [extracellular space] <=> Cytidine [cytosol] + H+ [cytosol]. Cytidine Transport in via Proton Symport, Reversible, encoded by 702443.3.peg.2378.
- 2-deoxyadenosine [extracellular space] + H+ [extracellular space] <=> 2-deoxyadenosine [cytosol] + H+ [cytosol]. deoxyadenosine transport in via proton symport reversible, encoded by 702443.3.peg.2378.
- Deoxycytidine [extracellular space] + H+ [extracellular space] <=> Deoxycytidine [cytosol] + H+ [cytosol]. deoxycytidine transport in via proton symport reversible, encoded by 702443.3.peg.2378.
- laurate [extracellular space] <=> laurate [cytosol]. Fatty acid (dodecanoate) transport via facilitated irreversible diffusion, no gene assigned.
- Deoxyguanosine [extracellular space] + H+ [extracellular space] => Deoxyguanosine [cytosol] + H+ [cytosol]. deoxyguanosine transport in via proton symport, encoded by 702443.3.peg.2378.
- Deoxyinosine [extracellular space] + H+ [extracellular space] => Deoxyinosine [cytosol] + H+ [cytosol]. deoxyinosine transport in via proton symport, encoded by 702443.3.peg.2378.
- Deoxyuridine [extracellular space] + H+ [extracellular space] => Deoxyuridine [cytosol] + H+ [cytosol]. deoxyuridine transport in via proton symport, encoded by 702443.3.peg.2378.
- H+ [extracellular space] + (R)-lactate [extracellular space] <=> H+ [cytosol] + (R)-lactate [cytosol]. D-Lactate Transport via Proton Symport, no gene assigned.
- ATP [cytosol] + Fe2+ [extracellular space] + H2O [cytosol] => ADP [cytosol] + Fe2+ [cytosol] + H+ [cytosol] + phosphate [cytosol]. iron (II) transport via ABC system, encoded by 702443.3.peg.4092.
- ATP [cytosol] + Fe3+ [extracellular space] + H2O [cytosol] => ADP [cytosol] + Fe3+ [cytosol] + H+ [cytosol] + phosphate [cytosol]. iron (III) transport via ABC system (EC 3.6.3.30), no gene assigned.
- ATP [cytosol] + 2 Citrate [extracellular space] + Fe3+ [extracellular space] + H2O [cytosol] => ADP [cytosol] + 2 Citrate [cytosol] + Fe3+ [cytosol] + H+ [cytosol] + phosphate [cytosol]. iron (III) dicitrate transport via ABC system, encoded by 702443.3.peg.3999.
- Formate [extracellular space] + H+ [extracellular space] <=> Formate [cytosol] + H+ [cytosol]. formate transport in via proton symport, no gene assigned.
- D-Fructose [extracellular space] + H+ [extracellular space] <=> D-Fructose [cytosol] + H+ [cytosol]. D-fructose transport in via proton symport reversible, no gene assigned.
- 2 L-fucose [extracellular space] + H+ [extracellular space] <=> 2 L-fucose [cytosol] + H+ [cytosol]. L-fucose transport via proton symport (2 per proton), no gene assigned.
- galactitol [extracellular space] + Phosphoenolpyruvate [cytosol] => Galactitol 1-phosphate [cytosol] + pyruvate [cytosol]. Galactitol transport via PEP:Pyr PTS, encoded by 702443.3.peg.1873.
- D-Galacturonate [cytosol] + H+ [cytosol] <=> D-Galacturonate [extracellular space] + H+ [extracellular space]. galacturonate transport in via proton symport, encoded by 702443.3.peg.1871.
- ATP [cytosol] + D-Galactose [extracellular space] + H2O [cytosol] => ADP [cytosol] + D-Galactose [cytosol] + H+ [cytosol] + phosphate [cytosol]. D-galactose transport via ABC system (EC 3.6.3.17), no gene assigned.
- ATP [cytosol] + gamma-butyrobetaine [extracellular space] + H2O [cytosol] => ADP [cytosol] + gamma-butyrobetaine [cytosol] + H+ [cytosol] + phosphate [cytosol]. gbbtn[c] ABC transport, encoded by 702443.3.peg.4544 and 702443.3.peg.4545 and 702443.3.peg.4546.
- glycolaldehyde [extracellular space] <=> glycolaldehyde [cytosol]. Glycoaldehydye reversible transport, no gene assigned.
- D-glucuronate [extracellular space] + H+ [extracellular space] <=> D-glucuronate [cytosol] + H+ [cytosol]. glucuronate transport in via proton symport, encoded by 702443.3.peg.1871.
- ATP [cytosol] + D-glucose [extracellular space] + H2O [cytosol] => ADP [cytosol] + D-glucose [cytosol] + H+ [cytosol] + phosphate [cytosol]. D-glucose transport via ABC system (EC 3.6.3.17), no gene assigned.
- ATP [cytosol] + glycine betaine [extracellular space] + H2O [cytosol] => ADP [cytosol] + glycine betaine [cytosol] + H+ [cytosol] + phosphate [cytosol]. Glycine betaine transport via ABC system, encoded by 702443.3.peg.4544 and 702443.3.peg.4545 and 702443.3.peg.4546.
- Guanosine [extracellular space] + H+ [extracellular space] <=> Guanosine [cytosol] + H+ [cytosol]. Guanosine Transport in via Proton Symport Reversible, encoded by 702443.3.peg.2378.
- H2O [extracellular space] <=> H2O [cytosol]. H2O Transport via Diffusion, no gene assigned.
- Hydrogen sulfide [extracellular space] <=> Hydrogen sulfide [cytosol]. h2s transport (diffusion), no gene assigned.
- Hydrogen [cytosol] <=> Hydrogen [extracellular space]. hydrogen transport, no gene assigned.
- Hexadecanoate (n-C16:0) [extracellular space] <=> Hexadecanoate (n-C16:0) [cytosol]. Fatty Acid Transport via Diffusion, no gene assigned.
- ATP [cytosol] + H2O [cytosol] + Protoheme [extracellular space] => ADP [cytosol] + H+ [cytosol] + Protoheme [cytosol] + phosphate [cytosol]. Heme transport via ABC system (EC 3.6.3.41), no gene assigned.
- ATP [cytosol] + H2O [cytosol] + Hg2+ [cytosol] => ADP [cytosol] + H+ [cytosol] + Hg2+ [extracellular space] + phosphate [cytosol]. Mercury (Hg+2) ABC transporter, encoded by 702443.3.peg.4436 or 702443.3.peg.4838.
- H+ [extracellular space] + Indole [extracellular space] <=> H+ [cytosol] + Indole [cytosol]. Indole transport via proton symport, reversible, no gene assigned.
- H+ [extracellular space] + Inosine [extracellular space] <=> H+ [cytosol] + Inosine [cytosol]. Inosine Transport in via Proton Symport, Reversible, encoded by 702443.3.peg.2378.
- H+ [extracellular space] + Isobutyrate, 2-Methylpropanoate [extracellular space] <=> H+ [cytosol] + Isobutyrate, 2-Methylpropanoate [cytosol]. Isobutyrate transport via proton symport, no gene assigned.
- H+ [extracellular space] + Isocaproate [extracellular space] <=> H+ [cytosol] + Isocaproate [cytosol]. Isocaproate transport via proton symport, no gene assigned.
- H+ [extracellular space] + Isovalerate, 3-Methylbutanoate [extracellular space] <=> H+ [cytosol] + Isovalerate, 3-Methylbutanoate [cytosol]. Isovalerate transport via proton symport, no gene assigned.
- ATP [cytosol] + H2O [cytosol] + Lactose [extracellular space] => ADP [cytosol] + H+ [cytosol] + Lactose [cytosol] + phosphate [cytosol]. lactose transport via ABC system (import), no gene assigned.
- H+ [extracellular space] + L-leucine [extracellular space] <=> H+ [cytosol] + L-leucine [cytosol]. L-leucine reversible transport via proton symport, no gene assigned.
- H+ [extracellular space] + L-lysinium(1+) [cytosol] <=> H+ [cytosol] + L-lysinium(1+) [extracellular space]. L-lysine transport out via proton antiport reversible, encoded by 702443.3.peg.2858.
- H+ [extracellular space] + (S)-lactate [extracellular space] <=> H+ [cytosol] + (S)-lactate [cytosol]. L-Lactate Reversible Transport via Proton Symport, encoded by 702443.3.peg.3918.
- ATP [cytosol] + H2O [cytosol] + maltotriose [extracellular space] => ADP [cytosol] + H+ [cytosol] + maltotriose [cytosol] + phosphate [cytosol]. Maltotriose transport via ABC system (EC 3.6.3), no gene assigned.
- ATP [cytosol] + H2O [cytosol] + Maltose [extracellular space] => ADP [cytosol] + H+ [cytosol] + Maltose [cytosol] + phosphate [cytosol]. maltose transport via ABC system (EC 3.6.3.19), no gene assigned.
- ATP [cytosol] + H2O [cytosol] + mannotriose (beta-1,4) [extracellular space] => ADP [cytosol] + H+ [cytosol] + mannotriose (beta-1,4) [cytosol] + phosphate [cytosol]. mannotriose transport via ABC transporter, no gene assigned.
- ATP [cytosol] + H2O [cytosol] + D-Mannose [extracellular space] => ADP [cytosol] + H+ [cytosol] + D-Mannose [cytosol] + phosphate [cytosol]. mannose transport via ABC transporter, no gene assigned.
- methanol [extracellular space] <=> methanol [cytosol]. Methanol Diffusion, no gene assigned.
- ATP [cytosol] + H2O [cytosol] + L-methionyl-L-alanine [extracellular space] => ADP [cytosol] + H+ [cytosol] + L-methionyl-L-alanine [cytosol] + phosphate [cytosol]. L-methionyl-L-alanine transport via ABC system, no gene assigned.
- L-Methionine Sulfoxide + Reduced thioredoxin <=> H2O + L-methionine + Oxidized thioredoxin in the cytosol. L-methionine-S-oxide reductase, reversible, encoded by 702443.3.peg.4847.
- H+ [extracellular space] + L-methionine [extracellular space] <=> H+ [cytosol] + L-methionine [cytosol]. L-methionine reversible transport via proton symport, no gene assigned.
- H+ [extracellular space] + Mn2+ [extracellular space] => H+ [cytosol] + Mn2+ [cytosol]. manganese transport in via proton symport, encoded by 702443.3.peg.1656.
- H+ [cytosol] + Nicotinate [cytosol] <=> H+ [extracellular space] + Nicotinate [extracellular space]. Nicotinic acid transport by proton symport reversible, no gene assigned.
- H+ [extracellular space] + Sodium [cytosol] <=> H+ [cytosol] + Sodium [extracellular space]. Sodium Proton Antiporter (H:Na Is 1:1), encoded by 702443.3.peg.1509 or 702443.3.peg.1509 or 702443.3.peg.2143 or 702443.3.peg.2143.
- Ammonium [extracellular space] <=> Ammonium [cytosol]. Transport of Ammonium ion, no gene assigned.
- O2 [extracellular space] <=> O2 [cytosol]. O2 Transport (Diffusion), no gene assigned.
- octadecanoate (n-C18:0) [extracellular space] <=> octadecanoate (n-C18:0) [cytosol]. Fatty Acid Transport via Diffusion, no gene assigned.
- ATP [cytosol] + H2O [cytosol] + Ornithine [extracellular space] => ADP [cytosol] + H+ [cytosol] + Ornithine [cytosol] + phosphate [cytosol]. ornithine transport via ABC system (EC 3.6.3.21), no gene assigned.
- H+ [extracellular space] + phenylacetate [extracellular space] <=> H+ [cytosol] + phenylacetate [cytosol]. phenylacetate transport in via proton symporter, no gene assigned.
- ATP [cytosol] + H2O [cytosol] + Lead [cytosol] => ADP [cytosol] + H+ [cytosol] + Lead [extracellular space] + phosphate [cytosol]. Lead (Pb+2) ABC transporter, encoded by 702443.3.peg.4436 or 702443.3.peg.4838.
- H+ [extracellular space] + L-phenylalanine [extracellular space] <=> H+ [cytosol] + L-phenylalanine [cytosol]. L-phenylalanine reversible transport via proton symport, no gene assigned.
- ATP [cytosol] + H2O [cytosol] + phosphate [extracellular space] => ADP [cytosol] + H+ [cytosol] + 2 phosphate [cytosol]. phosphate transport via ABC system (EC 3.6.3.27), encoded by 702443.3.peg.2816 and 702443.3.peg.2817 and 702443.3.peg.2818 and 702443.3.peg.2819.
- H+ [extracellular space] + phosphate [extracellular space] <=> H+ [cytosol] + phosphate [cytosol]. Transport of Orthophosphate, encoded by 702443.3.peg.1376 or 702443.3.peg.5453.
- 3 Sodium [extracellular space] + phosphate [extracellular space] => 3 Sodium [cytosol] + phosphate [cytosol]. PIt7ir, encoded by 702443.3.peg.4827.
- H+ [cytosol] + propionate [cytosol] <=> H+ [extracellular space] + propionate [extracellular space]. Propionate transport via proton symport reversible, no gene assigned.
- H+ [cytosol] + Diphosphate [cytosol] => H+ [extracellular space] + Diphosphate [extracellular space]. Diphosphate export via proton symport, encoded by 702443.3.peg.1376 or 702443.3.peg.5453.
- Sodium [extracellular space] + L-proline [extracellular space] <=> Sodium [cytosol] + L-proline [cytosol]. proline transporter, encoded by 702443.3.peg.3393.
- ATP [cytosol] + H2O [cytosol] + Putrescine [extracellular space] => ADP [cytosol] + H+ [cytosol] + phosphate [cytosol] + Putrescine [cytosol]. Putrescine-ABC transport (EC 3.6.3.31), encoded by 702443.3.peg.464 and 702443.3.peg.465 and 702443.3.peg.466 and 702443.3.peg.467.
- Pyridoxamine [extracellular space] <=> Pyridoxamine [cytosol]. Transport of Pyridoxamine via Diffusion, encoded by 702443.3.peg.664.
- Pyridoxine [extracellular space] <=> Pyridoxine [cytosol]. Transport of Pyridoxine via Diffusion, encoded by 702443.3.peg.664.
- Pyridoxal [extracellular space] <=> Pyridoxal [cytosol]. Transport of Pyridoxal, encoded by 702443.3.peg.664.
- ATP [cytosol] + H2O [cytosol] + Raffinose [extracellular space] => ADP [cytosol] + H+ [cytosol] + phosphate [cytosol] + Raffinose [cytosol]. raffinose transport via ABC system (import), no gene assigned.
- ATP [cytosol] + H2O [cytosol] + D-ribose [extracellular space] => ADP [cytosol] + H+ [cytosol] + phosphate [cytosol] + D-ribose [cytosol]. D-ribose transport via ABC system (EC 3.6.3.17), no gene assigned.
- H+ [extracellular space] + L-Rhamnose [extracellular space] <=> H+ [cytosol] + L-Rhamnose [cytosol]. L-rhamnose transport via proton symport, encoded by 702443.3.peg.3054.
- Phosphoenolpyruvate [cytosol] + Salicin [extracellular space] => pyruvate [cytosol] + Salicin 6-phosphate [cytosol]. salicin transport via PEP:Pyr PTS, no gene assigned.
- H+ [extracellular space] + L-serine [extracellular space] <=> H+ [cytosol] + L-serine [cytosol]. L-serine reversible transport via proton symport, no gene assigned.
- H+ [extracellular space] + sulfate [extracellular space] <=> H+ [cytosol] + sulfate [cytosol]. sulfate transport in via proton symport, encoded by 702443.3.peg.4217 or 702443.3.peg.4963.
- ATP [cytosol] + H2O [cytosol] + Spermidine [extracellular space] => ADP [cytosol] + H+ [cytosol] + phosphate [cytosol] + Spermidine [cytosol]. spermidine transport via ABC system (EC 3.6.3.31), encoded by 702443.3.peg.464 and 702443.3.peg.465 and 702443.3.peg.466 and 702443.3.peg.467.
- ATP [cytosol] + H2O [cytosol] + Stachyose [extracellular space] => ADP [cytosol] + H+ [cytosol] + phosphate [cytosol] + Stachyose [cytosol]. stachyose transport via ABC system (import), no gene assigned.
- H+ [extracellular space] + Succinate [extracellular space] <=> H+ [cytosol] + Succinate [cytosol]. succinate transport via proton symport, no gene assigned.
- H+ [extracellular space] + Sucrose [extracellular space] => H+ [cytosol] + Sucrose [cytosol]. sucrose transport in via proton symport, no gene assigned.
- H+ [extracellular space] + Thymidine [extracellular space] <=> H+ [cytosol] + Thymidine [cytosol]. Thymidine Transport in via Proton Symport Reversible, encoded by 702443.3.peg.2378.
- H+ [extracellular space] + L-threonine [extracellular space] <=> H+ [cytosol] + L-threonine [cytosol]. L-threonine reversible transport via proton symport, no gene assigned.
- ATP [cytosol] + H2O [cytosol] + Trehalose [extracellular space] => ADP [cytosol] + H+ [cytosol] + phosphate [cytosol] + Trehalose [cytosol]. trehalose  transport via ABC system, no gene assigned.
- H+ [extracellular space] + L-tryptophan [extracellular space] <=> H+ [cytosol] + L-tryptophan [cytosol]. L-tryptophan reversible transport via proton symport, no gene assigned.
- tetradecanoate (n-C14:0) [extracellular space] <=> tetradecanoate (n-C14:0) [cytosol]. Tetradecanoate (Transport), no gene assigned.
- H+ [extracellular space] + uracil [extracellular space] => H+ [cytosol] + uracil [cytosol]. uracil transport in via proton symport, encoded by 702443.3.peg.1166.
- Urea [extracellular space] <=> Urea [cytosol]. Urea Transport via Facilitate Diffusion, encoded by 702443.3.peg.1529.
- H+ [extracellular space] + Uridine [extracellular space] <=> H+ [cytosol] + Uridine [cytosol]. Uridine Transport in via Proton Symport Reversible, encoded by 702443.3.peg.2378.
- H+ [extracellular space] + L-valine [extracellular space] <=> H+ [cytosol] + L-valine [cytosol]. L-valine reversible transport via proton symport, no gene assigned.
- H+ [extracellular space] + Xanthine [extracellular space] => H+ [cytosol] + Xanthine [cytosol]. xanthine transport in via proton symport, encoded by 702443.3.peg.650.
- ATP [cytosol] + H2O [cytosol] + aldehydo-D-xylose [extracellular space] => ADP [cytosol] + H+ [cytosol] + phosphate [cytosol] + aldehydo-D-xylose [cytosol]. D-xylose transport via ABC system, no gene assigned.
- aldehydo-D-xylose [extracellular space] <=> aldehydo-D-xylose [cytosol]. D-Xylose Reversible Transport, encoded by 702443.3.peg.1802 or 702443.3.peg.4169 or 702443.3.peg.718 or 702443.3.peg.745.
- Chloride [extracellular space] <=> Chloride [cytosol]. Major Facilitator(MFS) TCDB:2.A.1.14.6, encoded by 702443.3.peg.3700.
- ATP [cytosol] + Cu2+ [extracellular space] + H2O [cytosol] => ADP [cytosol] + Cu2+ [cytosol] + H+ [cytosol] + phosphate [cytosol]. Copper transport via ABC system (EC 3.6.3.4), encoded by 702443.3.peg.4436 or 702443.3.peg.4838.
- ATP [cytosol] + Cu2+ [cytosol] + H2O [cytosol] => ADP [cytosol] + Cu2+ [extracellular space] + H+ [cytosol] + phosphate [cytosol]. Copper export via ATPase (EC 3.6.3, 3.6.3.4), encoded by 702443.3.peg.4436 or 702443.3.peg.4838.
- ATP [cytosol] + H2O [cytosol] + magnesium [extracellular space] => ADP [cytosol] + H+ [cytosol] + magnesium [cytosol] + phosphate [cytosol]. magnesium transport via ABC system (EC 3.6.3.2), no gene assigned.
- magnesium [cytosol] <=> magnesium [extracellular space]. magnesium transport in/out via permease (no H+), encoded by 702443.3.peg.2459 or 702443.3.peg.4990.

Genes: 702443.3.peg.2378, 702443.3.peg.5315, 702443.3.peg.4544, 702443.3.peg.4545, 702443.3.peg.4546, 702443.3.peg.4436, 702443.3.peg.4838, 702443.3.peg.417, 702443.3.peg.2459, 702443.3.peg.2853, 702443.3.peg.2854, 702443.3.peg.3273, 702443.3.peg.3274, 702443.3.peg.4092, 702443.3.peg.3999, 702443.3.peg.1873, 702443.3.peg.1871, 702443.3.peg.1435, 702443.3.peg.1436, 702443.3.peg.1437, 702443.3.peg.1863, 702443.3.peg.1864, 702443.3.peg.5421, 702443.3.peg.5422, 702443.3.peg.629, 702443.3.peg.630, 702443.3.peg.2858, 702443.3.peg.3918, 702443.3.peg.4847, 702443.3.peg.4990, 702443.3.peg.1656, 702443.3.peg.1509, 702443.3.peg.2143, 702443.3.peg.2816, 702443.3.peg.2817, 702443.3.peg.2818, 702443.3.peg.2819, 702443.3.peg.1376, 702443.3.peg.5453, 702443.3.peg.4827, 702443.3.peg.3393, 702443.3.peg.464, 702443.3.peg.465, 702443.3.peg.466, 702443.3.peg.467, 702443.3.peg.664, 702443.3.peg.3054, 702443.3.peg.4217, 702443.3.peg.4963, 702443.3.peg.1166, 702443.3.peg.1529, 702443.3.peg.650, 702443.3.peg.1802, 702443.3.peg.4169, 702443.3.peg.718, 702443.3.peg.745, 702443.3.peg.138, 702443.3.peg.139, 702443.3.peg.294, 702443.3.peg.3700